AGORA2 Acinetobacter baumannii Naval 82: Pyrimidine synthesis
Organism: Acinetobacter baumannii Naval 82
9 reactions and 17 genes.

reaction | equation | compartment | EC | gene rule | PMID
Carbamoyl-Phosphate Synthase (Glutamine-Hydrolysing) | 2 ATP + L-glutamine + H2O + Bicarbonate -> 2 ADP + Carbamoyl phosphate + L-glutamate + 2 H+ + phosphate | cytosol | 6.3.5.5 | 903921.3.997_4.peg or 903921.3.998_1.peg | -
aspartate carbamoyltransferase | L-aspartate + Carbamoyl phosphate -> N-Carbamoyl-L-aspartate + H+ + phosphate | cytosol | 2.1.3.2 | 903921.3.3639_5.peg | -
Dihydroorotase | (S)-dihydroorotate + H2O <-> N-Carbamoyl-L-aspartate + H+ | cytosol | 3.5.2.3 | 903921.3.3098_6.peg or 903921.3.3638_6.peg | -
CTP Synthase (Glutamine) | ATP + L-glutamine + H2O + UTP -> ADP + CTP + L-glutamate + 2 H+ + phosphate | cytosol | 6.3.4.2 | 903921.3.2834_19.peg | -
dihydoorotic acid dehydrogenase (quinone8) | (S)-dihydroorotate + Ubiquinone-8 -> Orotate + Ubiquinol-8 | cytosol | 1.3.5.2 | 903921.3.510_7.peg | -
Orotidine-5-phosphate pyrophosphate phosphoribosyltransferase | Orotate + 5-Phospho-alpha-D-ribose 1-diphosphate -> Orotidine 5-phosphate + Diphosphate | cytosol | 2.4.2.10 | 903921.3.3833_13.peg | -
Orotidine-5-Phosphate Decarboxylase | H+ + Orotidine 5-phosphate -> CO2 + UMP | cytosol | 4.1.1.23 | 903921.3.2132_14.peg | -
dihydroorotic acid (menaquinone-8) | (S)-dihydroorotate + Menaquinone 8 -> Menaquinol 8 + Orotate | cytosol | 1.3.5.2 | 903921.3.510_7.peg | -
yUMP synthetase | alpha-D-Ribose 5-phosphate + uracil <-> H2O + Pseudouridine 5-phosphate | cytosol | 4.2.1.70 | (ACINNAV82_RS17150 and (ACINNAV82_RS20525 or ACINNAV82_RS18725)) or unknown genes and (ACINNAV82_RS08435 or ACINNAV82_RS20435) and ACINNAV82_RS10520 and ACINNAV82_RS18820 and ACINNAV82_RS10375) | -